Biosynthesis of secondary metabolites - Azospirillum thermophilum (part 2 of 3)
KEGG pathway azz01110
Organism: Azospirillum thermophilum (Prokaryotes > Bacteria > Alphaproteobacteria > Azospirillum)
Projected from a reference pathway through KEGG orthologs, so not all of it need apply to this organism.

Trehalose biosynthesis, D-glucose-1P => trehalose (module M00565, partly present):
Step 3: Amylose <=> Starch (R02110, EC 2.4.1.18). Catalysed by 1,4-alpha-glucan branching enzyme: DEW08_28505.
Step 4: Starch <=> Maltodextrin. Starch + n H2O <=> (n+1) Maltodextrin (R11261, EC 3.2.1.68). Catalysed by isoamylase: glgX (DEW08_22530), glgX (DEW08_28500).
Step 5: Maltodextrin <=> 1-alpha-D-[(1->4)-alpha-D-Glucosyl](n-1)-alpha-D-glucopyranoside. Reaction R01824. No gene is listed for this step.
Step 6: 1-alpha-D-[(1->4)-alpha-D-Glucosyl](n-1)-alpha-D-glucopyranoside <=> alpha,alpha-Trehalose. 1-alpha-D-[(1->4)-alpha-D-Glucosyl](n-1)-alpha-D-glucopyranoside + H2O <=> alpha,alpha-Trehalose + Maltodextrin (R11256, EC 3.2.1.141). Catalysed by maltooligosyltrehalose trehalohydrolase: treZ (DEW08_11060).

Pantothenate biosynthesis, valine/L-aspartate => pantothenate (module M00119, partly present):
Step 1: L-Valine <=> 3-Methyl-2-oxobutanoic acid. Reaction R01214 (DEW08_16400), as in step 5 of module M00019.
Step 2: 3-Methyl-2-oxobutanoic acid <=> 2-Dehydropantoate. 5,10-Methylenetetrahydrofolate + 3-Methyl-2-oxobutanoic acid + H2O <=> Tetrahydrofolate + 2-Dehydropantoate (R01226, EC 2.1.2.11). Catalysed by 3-methyl-2-oxobutanoate hydroxymethyltransferase: panB (DEW08_12525).
Step 3: 2-Dehydropantoate <=> (R)-Pantoate. Reaction R02472. No gene is listed for this step.
Step 4: New starting compound: L-Aspartate <=> beta-Alanine. Reaction R00489. No gene is listed for this step.
Step 5: (R)-Pantoate + beta-Alanine <=> Pantothenate. ATP + (R)-Pantoate + beta-Alanine <=> AMP + Diphosphate + Pantothenate (R02473, EC 6.3.2.1). Catalysed by pantoate--beta-alanine ligase: DEW08_03175.

C10-C20 isoprenoid biosynthesis, bacteria (module M00364, partly present):
Step 1: Dimethylallyl diphosphate + Isopentenyl diphosphate <=> Geranyl diphosphate. Dimethylallyl diphosphate + Isopentenyl diphosphate <=> Diphosphate + Geranyl diphosphate (R01658, EC 2.5.1.1). Catalysed by farnesyl diphosphate synthase: DEW08_03955.
Step 2: Geranyl diphosphate + Isopentenyl diphosphate <=> trans,trans-Farnesyl diphosphate. Geranyl diphosphate + Isopentenyl diphosphate <=> Diphosphate + trans,trans-Farnesyl diphosphate (R02003, EC 2.5.1.10). Catalysed by farnesyl diphosphate synthase: DEW08_03955.
Step 3: trans,trans-Farnesyl diphosphate + Isopentenyl diphosphate <=> Geranylgeranyl diphosphate. Reaction R02061. No gene is listed for this step.

Further reactions:
3-Oxo-OPC8-CoA <=> OPC6-CoA. OPC6-CoA + Acetyl-CoA <=> CoA + 3-Oxo-OPC8-CoA (R07891, EC 2.3.1.16). Catalysed by acetyl-CoA acyltransferase: DEW08_05620.
3-Oxo-OPC6-CoA <=> OPC4-CoA. OPC4-CoA + Acetyl-CoA <=> CoA + 3-Oxo-OPC6-CoA (R07895, EC 2.3.1.16). Catalysed by acetyl-CoA acyltransferase: DEW08_05620.
3-Oxo-OPC4-CoA <=> (+)-7-Isojasmonic acid CoA. (+)-7-Isojasmonic acid CoA + Acetyl-CoA <=> CoA + 3-Oxo-OPC4-CoA (R07899, EC 2.3.1.16). Catalysed by acetyl-CoA acyltransferase: DEW08_05620.
Acetyl-CoA <=> Acetoacetyl-CoA. 2 Acetyl-CoA <=> CoA + Acetoacetyl-CoA (R00238, EC 2.3.1.16, 2.3.1.9). Catalysed by acetyl-CoA C-acetyltransferase: DEW08_02735, DEW08_03580, DEW08_05620, DEW08_10930, DEW08_19675, DEW08_28615.
(S)-3-Hydroxy-3-methylglutaryl-CoA <=> (R)-Mevalonate. (R)-Mevalonate + CoA + 2 NAD+ <=> (S)-3-Hydroxy-3-methylglutaryl-CoA + 2 NADH + 2 H+ (R02081, EC 1.1.1.88). Catalysed by hydroxymethylglutaryl-CoA reductase: DEW08_01045.
trans-Anhydromevalonate 5-phosphate <=> Isopentenyl phosphate. trans-Anhydromevalonate 5-phosphate <=> Isopentenyl phosphate + CO2 (R12895, EC 4.1.1.126). Catalysed by flavin prenyltransferase: DEW08_13485.
2-Phosphoglycolate <=> Glycolate. 2-Phosphoglycolate + H2O <=> Glycolate + Orthophosphate (R01334, EC 3.1.3.18). Catalysed by phosphoglycolate phosphatase: gph (DEW08_03140), DEW08_04435, DEW08_13120, DEW08_28860.
Glycolate + Oxygen <=> Glyoxylate + Hydrogen peroxide (R00475, EC 1.1.3.15). Catalysed by glycolate dehydrogenase FAD-linked subunit: DEW08_09645; glycolate dehydrogenase FAD-binding subunit: DEW08_09650; glycolate dehydrogenase iron-sulfur subunit: DEW08_09655.
Hydrogen peroxide <=> Oxygen. 2 Hydrogen peroxide <=> Oxygen + 2 H2O (R00009, EC 1.11.1.6). Catalysed by catalase: DEW08_20565.
Glycine <=> L-Serine. 5,10-Methylenetetrahydrofolate + Glycine + H2O <=> Tetrahydrofolate + L-Serine (R00945, EC 2.1.2.1). Catalysed by glycine hydroxymethyltransferase: glyA (DEW08_15770).
Hydroxypyruvate <=> D-Glycerate. D-Glycerate + NAD+ <=> Hydroxypyruvate + NADH + H+ (R01388, EC 1.1.1.26). Catalysed by glyoxylate reductase: DEW08_06970.
Glycine <=> Ammonia. Glycine + Tetrahydrofolate + NAD+ <=> 5,10-Methylenetetrahydrofolate + Ammonia + CO2 + NADH + H+ (R01221, EC 1.4.1.27). Catalysed by glycine cleavage system P protein (glycine dehydrogenase) subunit 1: DEW08_04045; glycine cleavage system P protein (glycine dehydrogenase) subunit 2: DEW08_04040; dihydrolipoyl dehydrogenase: lpdA (DEW08_13180), DEW08_15530; glycine cleavage system T protein (aminomethyltransferase): DEW08_04055; glycine cleavage system H protein: gcvH (DEW08_04050).
Demethylmenaquinol <=> Menaquinol. Demethylmenaquinol + S-Adenosyl-L-methionine <=> Menaquinol + S-Adenosyl-L-homocysteine (R09736, EC 2.1.1.163). Catalysed by demethylmenaquinone methyltransferase / 2-methoxy-6-polyprenyl-1,4-benzoquinol methylase: ubiE.
2-Polyprenyl-6-methoxyphenol <=> 2-Methoxy-6-all-trans-polyprenyl-1,4-benzoquinol. 2-Polyprenyl-6-methoxyphenol + Oxygen <=> 2-Methoxy-6-all-trans-polyprenyl-1,4-benzoquinol + H2O (R12658, EC 1.14.13.-). Catalysed by 2-octaprenyl-6-methoxyphenol hydroxylase: DEW08_07275.
D-Fructose 6-phosphate <=> D-Mannose 6-phosphate. D-Mannose 6-phosphate <=> D-Fructose 6-phosphate (R00772, EC 5.3.1.8). Catalysed by mannose-1-phosphate guanylyltransferase / mannose-6-phosphate isomerase: cpsB (DEW08_20650), DEW08_29590.
D-Mannose 1-phosphate <=> GDP-mannose. GTP + D-Mannose 1-phosphate <=> Diphosphate + GDP-mannose (R00885, EC 2.7.7.13). Catalysed by mannose-1-phosphate guanylyltransferase: DEW08_04370; mannose-1-phosphate guanylyltransferase / mannose-6-phosphate isomerase: cpsB, DEW08_29590.
GDP-mannose <=> GDP-L-galactose (R00889, EC 5.1.3.18). Catalysed by GDP-D-mannose 3', 5'-epimerase: DEW08_20665.
L-Galactose <=> L-Galactono-1,4-lactone. L-Galactose + NAD+ <=> L-Galactono-1,4-lactone + NADH + H+ (R07675, EC 1.1.1.122). Catalysed by D-threo-aldose 1-dehydrogenase: DEW08_03005, DEW08_24400.
Glycine <=> 5-Aminolevulinate. Succinyl-CoA + Glycine <=> 5-Aminolevulinate + CoA + CO2 (R00830, EC 2.3.1.37). Catalysed by 5-aminolevulinate synthase: hemA (DEW08_09025).
Uroporphyrinogen III <=> Precorrin 2. 2 S-Adenosyl-L-methionine + Uroporphyrinogen III <=> 2 S-Adenosyl-L-homocysteine + Precorrin 2 (R03194, EC 2.1.1.107). Catalysed by uroporphyrin-III C-methyltransferase: cobA (DEW08_00490), cobA (DEW08_00695), cobA (DEW08_13320), cobA (DEW08_19030).
Anthranilate <=> Anthraniloyl-CoA. ATP + Anthranilate + CoA <=> AMP + Diphosphate + Anthraniloyl-CoA (R00982, EC 6.2.1.32). Catalysed by 2-aminobenzoate-CoA ligase: DEW08_04215, DEW08_27915.
Anthraniloyl-CoA <=> 2-Methylquinolin-4-ol. Anthraniloyl-CoA + 2 Malonyl-CoA <=> 2-Methylquinolin-4-ol + 3 CO2 + 3 CoA (R12049, EC 2.3.1.-). Catalysed by acyl carrier protein: DEW08_04335, DEW08_08385, DEW08_08390, DEW08_13770.
Indoleglycerol phosphate <=> Indole. Indoleglycerol phosphate <=> Indole + D-Glyceraldehyde 3-phosphate (R02340, EC 4.2.1.20). Catalysed by tryptophan synthase alpha chain: DEW08_07905; tryptophan synthase beta chain: trpB.
L-4-Hydroxyphenylglycine + L-Arginine + L-Serine <=> Nocardicin G. 5 ATP + 3 L-4-Hydroxyphenylglycine + L-Arginine + L-Serine + H2O <=> 5 AMP + 5 Diphosphate + Nocardicin G + L-4-Hydroxyphenylglycyl-L-arginine (R10880). Catalysed by MbtH protein: DEW08_19750.
O-Phospho-L-serine <=> N-[(2S)-2-Amino-2-carboxyethyl]-L-glutamate. O-Phospho-L-serine + L-Glutamate <=> N-[(2S)-2-Amino-2-carboxyethyl]-L-glutamate + Orthophosphate (R11705, EC 2.5.1.140). Catalysed by N-(2-amino-2-carboxyethyl)-L-glutamate synthase: DEW08_19760.
Phosphoenolpyruvate <=> 3-Phosphonopyruvate (R00661, EC 5.4.2.9). Catalysed by phosphoenolpyruvate phosphomutase: aepX (DEW08_28020).
3-Phosphonopyruvate <=> Phosphonoacetaldehyde. 3-Phosphonopyruvate <=> Phosphonoacetaldehyde + CO2 (R04053, EC 4.1.1.82). Catalysed by phosphonopyruvate decarboxylase: aepY (DEW08_28015).
L-Serine <=> O-Acetyl-L-serine. L-Serine + Acetyl-CoA <=> O-Acetyl-L-serine + CoA (R00586, EC 2.3.1.30). Catalysed by serine O-acetyltransferase: cysE (DEW08_09920), cysE (DEW08_14860), DEW08_18990, DEW08_22585, cysE (DEW08_28335).
Siroheme <=> 12,18-Didecarboxysiroheme. Siroheme <=> 12,18-Didecarboxysiroheme + 2 CO2 (R12000, EC 4.1.1.111). Catalysed by siroheme decarboxylase: DEW08_19045, DEW08_19050, DEW08_19055, DEW08_19060.
L-Arogenate <=> L-Phenylalanine. L-Arogenate <=> L-Phenylalanine + H2O + CO2 (R00691, EC 4.2.1.51). Catalysed by prephenate dehydratase: DEW08_15610; chorismate mutase / prephenate dehydratase: pheA.
3-Dehydroshikimate <=> 3,4-Dihydroxybenzoate. 3-Dehydroshikimate <=> 3,4-Dihydroxybenzoate + H2O (R01627, EC 4.2.1.118). Catalysed by 3-dehydroshikimate dehydratase: DEW08_01155.
N8,N'8-Citryl-bis(spermidine) => N1-(3,4-Dihydroxybenzoyl)-N8,N'8-citryl-bis(spermidine). N8,N'8-Citryl-bis(spermidine) + 3,4-Dihydroxybenzoyl-[aryl-carrier protein] <=> N1-(3,4-Dihydroxybenzoyl)-N8,N'8-citryl-bis(spermidine) + Aryl-carrier protein (R12600). Catalysed by petrobactin synthase: DEW08_01150.
N-Citryl-spermidine + 3,4-Dihydroxybenzoyl-[aryl-carrier protein] => N1-(3,4-Dihydroxybenzoyl)-N8-citryl spermidine. N-Citryl-spermidine + 3,4-Dihydroxybenzoyl-[aryl-carrier protein] <=> N1-(3,4-Dihydroxybenzoyl)-N8-citryl spermidine + Aryl-carrier protein (R12597). Catalysed by petrobactin synthase: DEW08_01150.
N1-(3,4-Dihydroxybenzoyl)-N8,N'8-citryl-bis(spermidine) => Petrobactin. N1-(3,4-Dihydroxybenzoyl)-N8,N'8-citryl-bis(spermidine) + 3,4-Dihydroxybenzoyl-[aryl-carrier protein] <=> Petrobactin + Aryl-carrier protein (R12601). Catalysed by petrobactin synthase: DEW08_01150.
L-Glutamate + L-Cysteine => gamma-L-Glutamyl-L-cysteine. ATP + L-Glutamate + L-Cysteine <=> ADP + Orthophosphate + gamma-L-Glutamyl-L-cysteine (R00894, EC 6.3.2.2). Catalysed by glutamate---cysteine ligase: DEW08_10055.
L-Histidine => Hercynine. L-Histidine + 3 S-Adenosyl-L-methionine + H+ <=> Hercynine + 3 S-Adenosyl-L-homocysteine (R01169, EC 2.1.1.44). Catalysed by L-histidine Nalpha-methyltransferase: egtD (DEW08_14435).
trans,trans-Farnesyl diphosphate <=> di-trans,poly-cis-Undecaprenyl diphosphate. trans,trans-Farnesyl diphosphate + 8 Isopentenyl diphosphate <=> di-trans,poly-cis-Undecaprenyl diphosphate + 8 Diphosphate (R06447, EC 2.5.1.31). Catalysed by undecaprenyl diphosphate synthase: DEW08_05940.
trans,trans-Farnesyl diphosphate <=> all-trans-Octaprenyl diphosphate. trans,trans-Farnesyl diphosphate + 5 Isopentenyl diphosphate <=> all-trans-Octaprenyl diphosphate + 5 Diphosphate (R09248, EC 2.5.1.90). Catalysed by octaprenyl-diphosphate synthase: DEW08_15660.
Acyl-carrier protein + Malonyl-CoA <=> Malonyl-[acyl-carrier protein]. Malonyl-CoA + Acyl-carrier protein <=> CoA + Malonyl-[acyl-carrier protein] (R01626, EC 2.3.1.39). Catalysed by [acyl-carrier-protein] S-malonyltransferase: fabD (DEW08_13780).
Acetyl-CoA <=> Malonyl-CoA. ATP + Acetyl-CoA + HCO3- <=> ADP + Orthophosphate + Malonyl-CoA (R00742, EC 6.4.1.2). Catalysed by acetyl-CoA carboxylase, biotin carboxylase subunit: accC (DEW08_11145), DEW08_25635; acetyl-CoA carboxylase carboxyl transferase subunit alpha: DEW08_08705; acetyl-CoA carboxylase carboxyl transferase subunit beta: DEW08_07910; acetyl-CoA carboxylase biotin carboxyl carrier protein: accB (DEW08_11140), DEW08_25640.
Acetaldehyde <=> Acetate. Acetaldehyde + NAD+ + H2O <=> Acetate + NADH + H+ (R00710, EC 1.2.1.3). Catalysed by aldehyde dehydrogenase (NAD+): DEW08_02340, DEW08_23235.
Acetate <=> Acetyl-CoA. ATP + Acetate + CoA <=> AMP + Diphosphate + Acetyl-CoA (R00235, EC 6.2.1.1). Catalysed by acetyl-CoA synthetase: DEW08_02685, acs (DEW08_17160), DEW08_23045.
Propanoyl-CoA + Acetyl-CoA <=> 2-Methylacetoacetyl-CoA. Propanoyl-CoA + Acetyl-CoA <=> CoA + 2-Methylacetoacetyl-CoA (R00927, EC 2.3.1.16). Catalysed by acetyl-CoA acyltransferase: DEW08_05620.
cis-beta-D-Glucosyl-2-hydroxycinnamate <=> cis-2-Hydroxycinnamate. cis-beta-D-Glucosyl-2-hydroxycinnamate + H2O <=> cis-2-Hydroxycinnamate + D-Glucose (R04998, EC 3.2.1.21). Catalysed by beta-glucosidase: DEW08_13935, DEW08_23360, DEW08_29270.
Acetaldehyde <=> Acetate. Acetaldehyde + NADP+ + H2O <=> Acetate + NADPH + H+ (R00711, EC 1.2.1.-). Catalysed by aldehyde dehydrogenase: DEW08_27270.
Malonyl-CoA <=> Dodecanoyl-[acyl-carrier protein]. Malonyl-CoA + Acetyl-CoA <=> Dodecanoyl-[acyl-carrier protein] (R11671). Catalysed by 3-oxoacyl-[acyl-carrier protein] reductase: DEW08_00615, DEW08_04315, DEW08_08445, DEW08_12345, DEW08_13775, DEW08_23230, DEW08_25405, DEW08_26325, DEW08_29960; enoyl-[acyl-carrier protein] reductase I: DEW08_05195, DEW08_11865; [acyl-carrier-protein] S-malonyltransferase: fabD.
4-Hydroxybenzoyl-CoA <=> 4-Hydroxybenzoate. 4-Hydroxybenzoyl-CoA + H2O <=> 4-Hydroxybenzoate + CoA (R01301, EC 3.1.2.23). Catalysed by 4-hydroxybenzoyl-CoA thioesterase: DEW08_02985, DEW08_29210, DEW08_29410.
L-Aspartate <=> Oxaloacetate. L-Aspartate + 2-Oxoglutarate <=> Oxaloacetate + L-Glutamate (R00355, EC 2.6.1.1). Catalysed by aspartate aminotransferase: DEW08_16340.
Pyruvate <=> Phosphoenolpyruvate. ATP + Pyruvate <=> ADP + Phosphoenolpyruvate (R00200, EC 2.7.1.40). Catalysed by pyruvate kinase: pyk (DEW08_27095), pyk (DEW08_28930).
Pyruvate <=> Acetyl-CoA. Pyruvate + CoA + NAD+ <=> Acetyl-CoA + CO2 + NADH + H+ (R00209, EC 1.2.1.104). Catalysed by pyruvate dehydrogenase E1 component subunit alpha: pdhA (DEW08_13200); pyruvate dehydrogenase E1 component subunit beta: DEW08_13195; pyruvate dehydrogenase E1 component: DEW08_24530; dihydrolipoyl dehydrogenase: lpdA, DEW08_15530; pyruvate dehydrogenase E2 component (dihydrolipoyllysine-residue acetyltransferase): DEW08_13190, DEW08_25810.
Pyruvate <=> Acetyl-CoA. 2 Reduced ferredoxin + Acetyl-CoA + CO2 + 2 H+ <=> 2 Oxidized ferredoxin + Pyruvate + CoA (R01196, EC 1.2.7.11). Catalysed by 2-oxoglutarate/2-oxoacid ferredoxin oxidoreductase subunit alpha: DEW08_17560; 2-oxoglutarate/2-oxoacid ferredoxin oxidoreductase subunit beta: DEW08_17565.
Oxaloacetate <=> Phosphoenolpyruvate. GTP + Oxaloacetate <=> GDP + Phosphoenolpyruvate + CO2 (R00431, EC 4.1.1.32). Catalysed by phosphoenolpyruvate carboxykinase (GTP): DEW08_08245.
Oxaloacetate <=> Phosphoenolpyruvate. ITP + Oxaloacetate <=> IDP + Phosphoenolpyruvate + CO2 (R00726, EC 4.1.1.32). Catalysed by phosphoenolpyruvate carboxykinase (GTP): DEW08_08245.
4-Coumarate <=> 4-Hydroxystyrene. 4-Coumarate <=> 4-Hydroxystyrene + CO2 (R02952, EC 4.1.1.102). Catalysed by flavin prenyltransferase: DEW08_13485.
Feruloyl-CoA <=> 4-Hydroxy-3-methoxyphenyl-beta-hydroxypropanoyl-CoA. Feruloyl-CoA + H2O <=> 4-Hydroxy-3-methoxyphenyl-beta-hydroxypropanoyl-CoA (R05772, EC 4.1.2.61). Catalysed by feruloyl-CoA hydratase/lyase: DEW08_27025.
4-Hydroxy-3-methoxyphenyl-beta-hydroxypropanoyl-CoA <=> 4-Hydroxy-3-methoxy-benzaldehyde. 4-Hydroxy-3-methoxyphenyl-beta-hydroxypropanoyl-CoA <=> 4-Hydroxy-3-methoxy-benzaldehyde + Acetyl-CoA (R05773, EC 4.1.2.61). Catalysed by feruloyl-CoA hydratase/lyase: DEW08_27025.
Dopamine <=> 3,4-Dihydroxyphenylacetaldehyde. Dopamine + H2O + Oxygen <=> 3,4-Dihydroxyphenylacetaldehyde + Ammonia + Hydrogen peroxide (R04300, EC 1.4.3.4). Catalysed by monoamine oxidase: DEW08_18770.
L-Tyrosine <=> 3,4-Dihydroxy-L-phenylalanine. L-Tyrosine + Oxygen <=> 3,4-Dihydroxy-L-phenylalanine + H2O (R00731, EC 1.14.18.1). Catalysed by tyrosinase: DEW08_16130.
L-Tyrosine <=> 3-(4-Hydroxyphenyl)pyruvate. L-Tyrosine + 2-Oxoglutarate <=> 3-(4-Hydroxyphenyl)pyruvate + L-Glutamate (R00734, EC 2.6.1.1, 2.6.1.57, 2.6.1.9). Catalysed by aspartate aminotransferase: DEW08_16340; histidinol-phosphate aminotransferase: DEW08_12975, DEW08_22940; aromatic-amino-acid transaminase: DEW08_18735.
Tyramine <=> Dopamine. Tyramine + Oxygen + NADH + H+ <=> Dopamine + NAD+ + H2O (R02383, EC 1.14.18.1). Catalysed by tyrosinase: DEW08_16130.
Dimethylallyl diphosphate <=> tRNA containing 6-isopentenyladenosine. Dimethylallyl diphosphate + tRNA adenine <=> Diphosphate + tRNA containing 6-isopentenyladenosine (R01122, EC 2.5.1.75). Catalysed by tRNA dimethylallyltransferase: DEW08_11880.
Dimethylallyl diphosphate <=> 1-Hydroxy-2-methyl-2-butenyl 4-diphosphate. Dimethylallyl diphosphate + 2 Oxidized ferredoxin + H2O <=> 1-Hydroxy-2-methyl-2-butenyl 4-diphosphate + 2 Reduced ferredoxin + 2 H+ (R08210, EC 1.17.7.4). Catalysed by 4-hydroxy-3-methylbut-2-en-1-yl diphosphate reductase: DEW08_04065.
Menaquinone <=> Menaquinol. Menaquinone + H+ + NADH <=> Menaquinol + NAD+ (R02964, EC 1.6.5.2). Catalysed by NAD(P)H dehydrogenase (quinone): DEW08_03885, DEW08_23365; NAD(P)H dehydrogenase (quinone): DEW08_01000, DEW08_03220, DEW08_20910; NAD(P)H dehydrogenase (quinone): DEW08_23625.
Phylloquinol <=> Phylloquinone. Phylloquinone + NADH + H+ <=> Phylloquinol + NAD+ (R03816, EC 1.6.5.2). Catalysed by NAD(P)H dehydrogenase (quinone): DEW08_03885, DEW08_23365; NAD(P)H dehydrogenase (quinone): DEW08_01000, DEW08_03220, DEW08_20910; NAD(P)H dehydrogenase (quinone): DEW08_23625.
Diacetyl <=> (S)-Acetoin. Diacetyl + NADH + H+ <=> (S)-Acetoin + NAD+ (R09078, EC 1.1.1.304). Catalysed by meso-butanediol dehydrogenase / (S,S)-butanediol dehydrogenase / diacetyl reductase: DEW08_25815.
L-Valine <=> 3-Methyl-2-oxobutanoic acid. L-Valine + H2O + NAD+ <=> 3-Methyl-2-oxobutanoic acid + Ammonia + NADH + H+ (R01434, EC 1.4.1.9). Catalysed by leucine dehydrogenase: DEW08_00590.
L-Isoleucine <=> (S)-3-Methyl-2-oxopentanoic acid. L-Isoleucine + NAD+ + H2O <=> (S)-3-Methyl-2-oxopentanoic acid + Ammonia + NADH + H+ (R02196, EC 1.4.1.9). Catalysed by leucine dehydrogenase: DEW08_00590.
2-Oxoglutarate <=> Succinyl-CoA. 2 Reduced ferredoxin + Succinyl-CoA + CO2 + 2 H+ <=> 2 Oxidized ferredoxin + 2-Oxoglutarate + CoA (R01197, EC 1.2.7.11, 1.2.7.3). Catalysed by 2-oxoglutarate/2-oxoacid ferredoxin oxidoreductase subunit alpha: DEW08_17560; 2-oxoglutarate/2-oxoacid ferredoxin oxidoreductase subunit beta: DEW08_17565.
2-Oxoglutarate <=> Succinyl-CoA. 2-Oxoglutarate + CoA + NAD+ <=> Succinyl-CoA + CO2 + NADH + H+ (R08549, EC 1.2.1.105). Catalysed by 2-oxoglutarate dehydrogenase E1 component: sucA (DEW08_16520); dihydrolipoyl dehydrogenase: lpdA, DEW08_15530; 2-oxoglutarate dehydrogenase E2 component (dihydrolipoamide succinyltransferase): DEW08_16525.
L-Glutamate <=> 2-Oxoglutarate. 2 L-Glutamate + NADP+ <=> L-Glutamine + 2-Oxoglutarate + NADPH + H+ (R00114, EC 1.4.1.13). Catalysed by glutamate synthase (NADPH) small chain: DEW08_07990.
L-Glutamate <=> L-Glutamyl 5-phosphate. ATP + L-Glutamate <=> ADP + L-Glutamyl 5-phosphate (R00239, EC 2.7.2.11). Catalysed by glutamate 5-kinase: DEW08_15260.
L-Glutamate <=> N-Acetyl-L-glutamate. Acetyl-CoA + L-Glutamate <=> CoA + N-Acetyl-L-glutamate (R00259, EC 2.3.1.1). Catalysed by glutamate N-acetyltransferase / amino-acid N-acetyltransferase: DEW08_06265.
N-Acetyl-L-glutamate <=> N-Acetyl-L-glutamate 5-phosphate. ATP + N-Acetyl-L-glutamate <=> ADP + N-Acetyl-L-glutamate 5-phosphate (R02649, EC 2.7.2.8). Catalysed by acetylglutamate kinase: argB (DEW08_08960).
Links L-2,4-Diaminobutanoate and 1,3-Diaminopropane. L-2,4-Diaminobutanoate <=> 1,3-Diaminopropane + CO2 (R07650, EC 4.1.1.86). Catalysed by L-2,4-diaminobutyrate decarboxylase: DEW08_28370.
Uroporphyrinogen I <=> Coproporphyrinogen I. Uroporphyrinogen I <=> Coproporphyrinogen I + 4 CO2 (R04972, EC 4.1.1.37). Catalysed by uroporphyrinogen decarboxylase: DEW08_07060.
Heme <=> Heme O. Heme + H2O + trans,trans-Farnesyl diphosphate <=> Heme O + Diphosphate (R07411, EC 2.5.1.141). Catalysed by heme o synthase: DEW08_04945.
Heme <=> Biliverdin-IX-delta. Heme + 3 Reduced acceptor + 3 Oxygen <=> Biliverdin-IX-delta + CO + Fe2+ + 3 Acceptor + 3 H2O (R11816, EC 1.14.99.58). Catalysed by heme oxygenase (biliverdin-IX-beta and delta-forming): DEW08_08240.
3-Phospho-D-glycerate <=> 3-Phospho-D-glyceroyl phosphate. ATP + 3-Phospho-D-glycerate <=> ADP + 3-Phospho-D-glyceroyl phosphate (R01512, EC 2.7.2.3). Catalysed by phosphoglycerate kinase: pgk (DEW08_15565).
3-Phospho-D-glycerate <=> 3-Phosphonooxypyruvate. 3-Phospho-D-glycerate + NAD+ <=> 3-Phosphonooxypyruvate + NADH + H+ (R01513, EC 1.1.1.95). Catalysed by D-3-phosphoglycerate dehydrogenase / 2-oxoglutarate reductase: DEW08_14060.
L-Serine <=> Pyruvate. L-Serine <=> Pyruvate + Ammonia (R00220, EC 4.3.1.17, 4.3.1.19). Catalysed by L-serine dehydratase: DEW08_25870, DEW08_26800; threonine dehydratase: DEW08_00130.
L-Serine <=> O-Phospho-L-serine. O-Phospho-L-serine + H2O <=> L-Serine + Orthophosphate (R00582, EC 3.1.3.3). Catalysed by phosphoserine phosphatase: serB (DEW08_11875).
O-Phospho-L-serine <=> 3-Phosphonooxypyruvate. O-Phospho-L-serine + 2-Oxoglutarate <=> 3-Phosphonooxypyruvate + L-Glutamate (R04173, EC 2.6.1.52). Catalysed by phosphoserine aminotransferase: DEW08_23855.
L-Serine <=> L-Cysteine. L-Serine + Hydrogen sulfide <=> L-Cysteine + H2O (R00891, EC 4.2.1.22). Catalysed by cystathionine beta-synthase: DEW08_19605.
L-Serine <=> L-Cystathionine. L-Serine + L-Homocysteine <=> L-Cystathionine + H2O (R01290, EC 4.2.1.22). Catalysed by cystathionine beta-synthase: DEW08_19605.
L-Cystathionine <=> L-Cysteine. L-Cystathionine + H2O <=> L-Cysteine + Ammonia + 2-Oxobutanoate (R01001, EC 4.4.1.1). Catalysed by cystathionine gamma-lyase: DEW08_19600.
L-Cystathionine <=> L-Homocysteine. L-Cystathionine + H2O <=> L-Homocysteine + Ammonia + Pyruvate (R01286, EC 4.4.1.13). Catalysed by cysteine-S-conjugate beta-lyase: metC (DEW08_13000).
L-Homocysteine <=> L-Methionine. 5-Methyltetrahydrofolate + L-Homocysteine <=> Tetrahydrofolate + L-Methionine (R00946, EC 2.1.1.13). Catalysed by 5-methyltetrahydrofolate--homocysteine methyltransferase: metH (DEW08_10635).
2-(2'-Methylthio)ethylmalic acid <=> 3-(2'-Methylthio)ethylmalic acid (R08620, EC 4.2.1.170). Catalysed by 3-isopropylmalate/(R)-2-methylmalate dehydratase large subunit: leuC.
2-Oxo-5-methylthiopentanoic acid <=> Homomethionine. 2-Oxo-5-methylthiopentanoic acid + L-Amino acid <=> Homomethionine + 2-Oxo acid (R08622, EC 2.6.1.-). Catalysed by branched-chain amino acid aminotransferase: DEW08_16400.
D-Glycerate <=> 2-Phospho-D-glycerate. D-Glycerate + ATP <=> 2-Phospho-D-glycerate + ADP (R08572, EC 2.7.1.165). Catalysed by glycerate 2-kinase: DEW08_11260.
2-Phospho-D-glycerate <=> Phosphoenolpyruvate. 2-Phospho-D-glycerate <=> Phosphoenolpyruvate + H2O (R00658, EC 4.2.1.11). Catalysed by enolase 1/2/3: DEW08_01950.
2-Phospho-D-glycerate <=> 3-Phospho-D-glycerate (R01518, EC 5.4.2.11). Catalysed by 2,3-bisphosphoglycerate-dependent phosphoglycerate mutase: DEW08_07225.
Ammonia <=> L-Glutamine. L-Glutamine + H2O <=> L-Glutamate + Ammonia (R00256, EC 3.5.1.2, 6.3.5.5). Catalysed by carbamoyl-phosphate synthase large subunit: DEW08_16260; phosphoribosylformylglycinamidine synthase subunit PurQ / glutaminase: DEW08_15065.
L-Proline <=> (S)-1-Pyrroline-5-carboxylate. L-Proline + NAD+ <=> (S)-1-Pyrroline-5-carboxylate + NADH + H+ (R01248, EC 1.5.1.2). Catalysed by pyrroline-5-carboxylate reductase: DEW08_13440.
L-Proline <=> (S)-1-Pyrroline-5-carboxylate. L-Proline + NADP+ <=> (S)-1-Pyrroline-5-carboxylate + NADPH + H+ (R01251, EC 1.5.1.2). Catalysed by pyrroline-5-carboxylate reductase: DEW08_13440.
L-Proline <=> (S)-1-Pyrroline-5-carboxylate. L-Proline + Quinone <=> (S)-1-Pyrroline-5-carboxylate + Hydroquinone (R01253, EC 1.5.5.2). Catalysed by RHH-type transcriptional regulator, proline utilization regulon repressor / proline dehydrogenase / delta 1-pyrroline-5-carboxylate dehydrogenase: putA (DEW08_26270).
ATP + Glycerol <=> ADP + sn-Glycerol 3-phosphate (R00847, EC 2.7.1.30). Catalysed by glycerol kinase: glpK (DEW08_18830).
Links Glycerol and Glycerone. Glycerol + NAD+ <=> Glycerone + NADH + H+ (R01034, EC 1.1.1.6). Catalysed by glycerol dehydrogenase: gldA (DEW08_14200).
Links D-Glyceraldehyde and D-Glycerate. D-Glyceraldehyde + NAD+ + H2O <=> D-Glycerate + NADH + H+ (R01752, EC 1.2.1.3). Catalysed by aldehyde dehydrogenase (NAD+): DEW08_02340, DEW08_23235.
CDP-diacylglycerol <=> Phosphatidylserine. CDP-diacylglycerol + L-Serine <=> CMP + Phosphatidylserine (R01800, EC 2.7.8.8). Catalysed by CDP-diacylglycerol---serine O-phosphatidyltransferase: pssA (DEW08_28795).
Phosphatidylserine <=> Phosphatidylethanolamine. Phosphatidylserine <=> Phosphatidylethanolamine + CO2 (R02055, EC 4.1.1.65). Catalysed by phosphatidylserine decarboxylase: DEW08_28800.
Phosphatidylethanolamine <=> Phosphatidate. Phosphatidylethanolamine + H2O <=> Ethanolamine + Phosphatidate (R02051, EC 3.1.4.4). Catalysed by phospholipase D1/2: DEW08_17480.
Phosphatidate <=> CDP-diacylglycerol. CTP + Phosphatidate <=> Diphosphate + CDP-diacylglycerol (R01799, EC 2.7.7.41). Catalysed by phosphatidate cytidylyltransferase: DEW08_05935.
CDP-diacylglycerol <=> Phosphatidylcholine. CDP-diacylglycerol + Choline <=> CMP + Phosphatidylcholine (R05794, EC 2.7.8.24). Catalysed by phosphatidylcholine synthase: DEW08_09660.
Phosphatidylcholine <=> Phosphatidate. Phosphatidylcholine + H2O <=> Phosphatidate + Choline (R01310, EC 3.1.4.4). Catalysed by phospholipase D1/2: DEW08_17480.
Phosphatidate <=> 1-Acyl-sn-glycerol 3-phosphate. Phosphatidate + CoA <=> 1-Acyl-sn-glycerol 3-phosphate + Acyl-CoA (R02241, EC 2.3.1.51). Catalysed by 1-acyl-sn-glycerol-3-phosphate acyltransferase: DEW08_04140.
1,2-Diacyl-sn-glycerol <=> Phosphatidate. ATP + 1,2-Diacyl-sn-glycerol <=> ADP + Phosphatidate (R02240, EC 2.7.1.107). Catalysed by diacylglycerol kinase (ATP): DEW08_09995.
Phosphatidylethanolamine <=> Phosphatidyl-N-methylethanolamine. S-Adenosyl-L-methionine + Phosphatidylethanolamine <=> S-Adenosyl-L-homocysteine + Phosphatidyl-N-methylethanolamine (R02056, EC 2.1.1.17). Catalysed by phosphatidylethanolamine/phosphatidyl-N-methylethanolamine N-methyltransferase: DEW08_02550, DEW08_05850, DEW08_12285.
